results_no_weight_file (opencobra/cobratoolbox): Nucleotide Salvage Pathway
Organism: Escherichia coli str. K-12 substr. MG1655
126 reactions and 66 genes.
The model file names no subsystems; reactions are grouped by the subsystem or pathway that their identifiers have in BiGG, VMH, KEGG or MetaCyc, so a group may be only a fragment of its pathway.

1. 2',3'-cyclic-nucleotide phosphodiesterase (UMP) (periplasm), EC 3.1.4.16
   2',3'-Cyclic UMP + H2O -> 3 UMP C9H11N2O9P + H+  (periplasm)
   Genes: cpdB [b4213]

2. 3'-nucleotidase (UMP) (periplasm), EC 3.1.3.6
   3 UMP C9H11N2O9P + H2O -> Phosphate + uri  (periplasm)
   Genes: cpdB [b4213]

3. 2',3'-cyclic-nucleotide phosphodiesterase (CMP) (periplasm), EC 3.1.4.16
   2',3'-Cyclic CMP + H2O -> 3 CMP C9H12N3O8P + H+  (periplasm)
   Genes: cpdB [b4213]

4. 3'-nucleotidase (CMP) (periplasm), EC 3.1.3.6
   3 CMP C9H12N3O8P + H2O -> cytd + Phosphate  (periplasm)
   Genes: cpdB [b4213]

5. 2',3'-cyclic-nucleotide phosphodiesterase (AMP) (periplasm), EC 3.1.4.16
   2',3'-Cyclic AMP + H2O -> 3 AMP C10H12N5O7P + H+  (periplasm)
   Genes: cpdB [b4213]

6. 3'-nucleotidase (AMP) (periplasm), EC 3.1.3.6
   3 AMP C10H12N5O7P + H2O -> adn + Phosphate  (periplasm)
   Genes: cpdB [b4213]

7. 2',3'-cyclic-nucleotide phosphodiesterase (GMP) (periplasm), EC 3.1.4.16
   2',3'-Cyclic GMP + H2O -> 3gmp + H+  (periplasm)
   Genes: cpdB [b4213]

8. 3'-nucleotidase (GMP) (periplasm), EC 3.1.3.6
   3gmp + H2O -> gsn + Phosphate  (periplasm)
   Genes: cpdB [b4213]

9. adenylate kinase, EC 2.7.4.3
   AMP C10H12N5O7P + ATP C10H12N5O13P3 <-> 2 ADP C10H12N5O10P2  (cytosol)
   Genes: adk [b0474]

10. adentylate kinase (GTP), EC 2.7.4.10, 2.7.4.4
   AMP C10H12N5O7P + GTP C10H12N5O14P3 <-> ADP C10H12N5O10P2 + GDP C10H12N5O11P2  (cytosol)
   Genes: adk [b0474]

11. adenylate cyclase, EC 4.6.1.1
   ATP C10H12N5O13P3 -> CAMP C10H11N5O6P + Diphosphate  (cytosol)
   Genes: cyaA [b3806]

12. 3',5'-cyclic-nucleotide phosphodiesterase, EC 3.1.4.17, 3.1.4.53
   CAMP C10H11N5O6P + H2O -> AMP C10H12N5O7P + H+  (cytosol)
   Genes: dosP [b1489]

13. ADPribose diphosphatase, EC 3.6.1.13
   ADPribose C15H21N5O14P2 + H2O -> AMP C10H12N5O7P + 2 H+ + r5p  (cytosol)
   Genes: nudE [b3397]

14. AMP nucleosidase, EC 3.2.2.4
   AMP C10H12N5O7P + H2O -> ade + r5p  (cytosol)
   Genes: amn [b1982]

15. adenine deaminase, EC 3.5.4.2
   ade + H2O + H+ -> hxan + Ammonium  (cytosol)
   Genes: adeD [b3665]

16. hypoxanthine dehydrogenase, EC 1.17.1.4
   H2O + hxan + NAD+ -> H+ + NADH + xan  (cytosol)
   Genes: xdhC [b2868] and xdhB [b2867] and xdhA [b2866]

17. purine-nucleoside phosphorylase (Xanthosine), EC 2.4.2.-, 2.4.2.1
   Phosphate + xtsn <-> r1p + xan  (cytosol)
   Genes: xapA [b2407]

18. purine-nucleoside phosphorylase (Adenosine), EC 2.4.2.1
   adn + Phosphate <-> ade + r1p  (cytosol)
   Genes: deoD [b4384]

19. adenine phosphoribosyltransferase, EC 2.4.2.7, 2.4.2.8
   ade + prpp -> AMP C10H12N5O7P + Diphosphate  (cytosol)
   Genes: apt [b0469]

20. purine-nucleoside phosphorylase (Deoxyadenosine), EC 2.4.2.1
   dad-2 + Phosphate <-> 2-Deoxy-D-ribose 1-phosphate + ade  (cytosol)
   Genes: deoD [b4384]

21. deoxyuridine phosphorylase, EC 2.4.2.1, 2.4.2.2, 2.4.2.3
   duri + Phosphate <-> 2-Deoxy-D-ribose 1-phosphate + ura  (cytosol)
   Genes: (deoA [b4382]) or (deoD [b4384])

22. purine-nucleoside phosphorylase (Deoxyguanosine), EC 2.4.2.1, 2.4.2.4
   dgsn + Phosphate <-> 2-Deoxy-D-ribose 1-phosphate + gua  (cytosol)
   Genes: (xapA [b2407]) or (deoD [b4384])

23. purine-nucleoside phosphorylase (Deoxyinosine), EC 2.4.2.1, 2.4.2.4
   din + Phosphate <-> 2-Deoxy-D-ribose 1-phosphate + hxan  (cytosol)
   Genes: (deoD [b4384]) or (xapA [b2407])

24. thymidine phosphorylase, EC 2.4.2.2, 2.4.2.4
   Phosphate + Thymidine C10H14N2O5 <-> 2-Deoxy-D-ribose 1-phosphate + thym  (cytosol)
   Genes: deoA [b4382]

25. hypoxanthine phosphoribosyltransferase (Hypoxanthine), EC 2.4.2.8
   hxan + prpp -> IMP C10H11N4O8P + Diphosphate  (cytosol)
   Genes: (gpt [b0238]) or (hpt [b0125])

26. 5'-nucleotidase (IMP), EC 3.1.3.5, 3.1.3.99
   H2O + IMP C10H11N4O8P -> ins + Phosphate  (cytosol)
   Genes: umpG [b2744]

27. Inosine hydrolase, EC 3.2.2.1, 3.2.2.2, 3.2.2.8
   H2O + ins -> hxan + rib-D  (cytosol)
   Genes: rihC [b0030]

28. purine-nucleoside phosphorylase (Inosine), EC 2.4.2.1, 2.4.2.15
   ins + Phosphate <-> hxan + r1p  (cytosol)
   Genes: (xapA [b2407]) or (deoD [b4384])

29. purine-nucleoside phosphorylase (Guanosine), EC 2.4.2.1, 2.4.2.15
   gsn + Phosphate <-> gua + r1p  (cytosol)
   Genes: (xapA [b2407]) or (deoD [b4384])

30. guanine deaminase, EC 3.5.4.3
   gua + H2O + H+ -> Ammonium + xan  (cytosol)
   Genes: guaD [b2883]

31. xanthine dehydrogenase, EC 1.17.1.4
   H2O + NAD+ + xan -> H+ + NADH + Urate C5H4N4O3  (cytosol)
   Genes: xdhC [b2868] and xdhB [b2867] and xdhA [b2866]

32. xanthine phosphoribosyltransferase, EC 2.4.2.22, 2.4.2.8
   prpp + xan -> Diphosphate + xmp  (cytosol)
   Genes: gpt [b0238]

33. 5'-nucleotidase (XMP), EC 3.1.3.5
   H2O + xmp -> Phosphate + xtsn  (cytosol)
   Genes: umpG [b2744]

34. Xanthosine hydrolase, EC 3.2.2.1
   H2O + xtsn -> rib-D + xan  (cytosol)
   Genes: rihC [b0030]

35. guanine phosphoribosyltransferase, EC 2.4.2.22, 2.4.2.7, 2.4.2.8
   gua + prpp -> GMP C10H12N5O8P + Diphosphate  (cytosol)
   Genes: (gpt [b0238]) or (hpt [b0125])

36. guanylate kinase (GMP:ATP), EC 2.7.4.8
   ATP C10H12N5O13P3 + GMP C10H12N5O8P <-> ADP C10H12N5O10P2 + GDP C10H12N5O11P2  (cytosol)
   Genes: gmk [b3648]

37. 5'-nucleotidase (GMP), EC 3.1.3.5
   GMP C10H12N5O8P + H2O -> gsn + Phosphate  (cytosol)
   Genes: umpG [b2744]

38. guanosine kinase, EC 2.7.1.73
   ATP C10H12N5O13P3 + gsn -> ADP C10H12N5O10P2 + GMP C10H12N5O8P + H+  (cytosol)
   Genes: gsk [b0477]

39. pyrimidine-nucleoside phosphorylase (uracil), EC 2.4.2.2, 2.4.2.3
   Phosphate + uri <-> r1p + ura  (cytosol)
   Genes: udp [b3831]

40. uracil phosphoribosyltransferase, EC 2.4.2.9
   prpp + ura -> Diphosphate + UMP C9H11N2O9P  (cytosol)
   Genes: upp [b2498]

41. 5'-nucleotidase (UMP), EC 3.1.3.5
   H2O + UMP C9H11N2O9P -> Phosphate + uri  (cytosol)
   Genes: (yjjG [b4374]) or (umpG [b2744])

42. uridine kinase (GTP:Uridine), EC 2.7.1.48
   GTP C10H12N5O14P3 + uri -> GDP C10H12N5O11P2 + H+ + UMP C9H11N2O9P  (cytosol)
   Genes: udk [b2066]

43. UMP kinase, EC 2.7.4.14, 2.7.4.22, 2.7.4.4
   ATP C10H12N5O13P3 + UMP C9H11N2O9P <-> ADP C10H12N5O10P2 + UDP C9H11N2O12P2  (cytosol)
   Genes: (cmk [b0910]) or (pyrH [b0171])

44. nucleoside-diphosphate kinase (ATP:UDP), EC 2.7.4.6
   ATP C10H12N5O13P3 + UDP C9H11N2O12P2 <-> ADP C10H12N5O10P2 + UTP C9H11N2O15P3  (cytosol)
   Genes: (ndk [b2518]) or (adk [b0474])

45. Nucleoside triphosphate pyrophosphorylase (utp), EC 3.6.1.8, 3.6.1.9
   H2O + UTP C9H11N2O15P3 -> H+ + Diphosphate + UMP C9H11N2O9P  (cytosol)
   Genes: mazG [b2781]

46. ribonucleoside-triphosphate reductase (UTP) (flavodoxin)
   Flavodoxin (reduced) - obsolete + UTP C9H11N2O15P3 -> DUTP C9H11N2O14P3 + Flavodoxin (oxidized) - obsolete + H2O  (cytosol)
   Genes: (fpr [b3924]) and (nrdG [b4237]) and (nrdD [b4238]) and (fldB [b2895]) or (fpr [b3924]) and (fldA [b0684]) and (nrdG [b4237]) and (nrdD [b4238]) or (fldA [b0684]) and (nrdD [b4238]) or (nrdD [b4238]) and (fldB [b2895])

47. dUTP diphosphatase, EC 3.6.1.-, 3.6.1.23, 3.6.1.9
   DUTP C9H11N2O14P3 + H2O -> DUMP C9H11N2O8P + H+ + Diphosphate  (cytosol)
   Genes: (nudI [b2251]) or (dut [b3640])

48. 5'-nucleotidase (dUMP), EC 3.1.3.5, 3.1.3.89
   DUMP C9H11N2O8P + H2O -> duri + Phosphate  (cytosol)
   Genes: (yjjG [b4374]) or (umpG [b2744]) or (yfbR [b2291])

49. deoxyuridine kinase (ATP:Deoxyuridine), EC 2.7.1.145, 2.7.1.21
   ATP C10H12N5O13P3 + duri -> ADP C10H12N5O10P2 + DUMP C9H11N2O8P + H+  (cytosol)
   Genes: tdk [b1238]

50. thymidylate synthase, EC 2.1.1.45
   DUMP C9H11N2O8P + 5,10-Methylenetetrahydrofolate -> dhf + DTMP C10H13N2O8P  (cytosol)
   Genes: thyA [b2827]

51. dTMP kinase, EC 2.7.4.12, 2.7.4.13, 2.7.4.9
   ATP C10H12N5O13P3 + DTMP C10H13N2O8P <-> ADP C10H12N5O10P2 + DTDP C10H13N2O11P2  (cytosol)
   Genes: tmk [b1098]

52. nucleoside-diphosphate kinase (ATP:dTDP), EC 2.7.4.6
   ATP C10H12N5O13P3 + DTDP C10H13N2O11P2 <-> ADP C10H12N5O10P2 + DTTP C10H13N2O14P3  (cytosol)
   Genes: (ndk [b2518]) or (adk [b0474])

53. Nucleoside triphosphate pyrophosphorylase (dttp), EC 3.6.1.19, 3.6.1.9
   DTTP C10H13N2O14P3 + H2O -> DTMP C10H13N2O8P + H+ + Diphosphate  (cytosol)
   Genes: (nudI [b2251]) or (mazG [b2781])

54. 5'-nucleotidase (dTMP), EC 3.1.3.35, 3.1.3.5, 3.1.3.89
   DTMP C10H13N2O8P + H2O -> Phosphate + Thymidine C10H14N2O5  (cytosol)
   Genes: (yjjG [b4374]) or (umpG [b2744]) or (yfbR [b2291])

55. thymidine kinase (ATP:thymidine), EC 2.7.1.145, 2.7.1.21
   ATP C10H12N5O13P3 + Thymidine C10H14N2O5 -> ADP C10H12N5O10P2 + DTMP C10H13N2O8P + H+  (cytosol)
   Genes: tdk [b1238]

56. uridylate kinase (dUMP), EC 2.7.4.13, 2.7.4.4, 2.7.4.9
   ATP C10H12N5O13P3 + DUMP C9H11N2O8P <-> ADP C10H12N5O10P2 + DUDP C9H11N2O11P2  (cytosol)
   Genes: pyrH [b0171]

57. nucleoside-diphosphate kinase (ATP:dUDP), EC 2.7.4.6
   ATP C10H12N5O13P3 + DUDP C9H11N2O11P2 <-> ADP C10H12N5O10P2 + DUTP C9H11N2O14P3  (cytosol)
   Genes: (ndk [b2518]) or (adk [b0474])

58. ribonucleoside-diphosphate reductase (UDP), EC 1.17.4.1
   Reduced thioredoxin + UDP C9H11N2O12P2 -> DUDP C9H11N2O11P2 + H2O + Oxidized thioredoxin  (cytosol)
   Genes: (trxC [b2582]) and (nrdA [b2234] and nrdB [b2235]) or (trxA [b3781]) and (nrdA [b2234] and nrdB [b2235])

59. ribonucleoside-diphosphate reductase (UDP) (glutaredoxin)
   Glutaredoxin (reduced) + UDP C9H11N2O12P2 -> DUDP C9H11N2O11P2 + Glutaredoxin (oxidized) + H2O  (cytosol)
   Genes: (nrdE [b2675] and nrdF [b2676]) and (grxA [b0849]) or (grxB [b1064]) and (nrdE [b2675] and nrdF [b2676]) or (grxD [b1654]) and (nrdE [b2675] and nrdF [b2676]) or (grxC [b3610]) and (nrdE [b2675] and nrdF [b2676])

60. insosine kinase, EC 2.7.1.73
   ATP C10H12N5O13P3 + ins -> ADP C10H12N5O10P2 + H+ + IMP C10H11N4O8P  (cytosol)
   Genes: gsk [b0477]

61. ATP amine hydrolysis (spontaneous), EC 3.5.4.17, 3.5.4.18
   ATP C10H12N5O13P3 + H2O + H+ -> ITP C10H11N4O14P3 + Ammonium  (cytosol)
   Genes: none (spontaneous)

62. adentylate kinase (ITP)
   AMP C10H12N5O7P + ITP C10H11N4O14P3 <-> ADP C10H12N5O10P2 + IDP C10H11N4O11P2  (cytosol)
   Genes: adk [b0474]

63. nucleoside-triphosphatase (ITP), EC 3.6.1, 3.6.1.5
   H2O + ITP C10H11N4O14P3 -> H+ + IDP C10H11N4O11P2 + Phosphate  (cytosol)
   Genes: (rsgA [b4161]) or (yjjX [b4394])

64. Nucleoside triphosphate pyrophosphorylase (itp), EC 3.6.1.-, 3.6.1.8, 3.6.1.9
   H2O + ITP C10H11N4O14P3 -> H+ + IMP C10H11N4O8P + Diphosphate  (cytosol)
   Genes: rdgB [b2954]

65. GTP amine hydrolysis (spontaneous)
   GTP C10H12N5O14P3 + H2O + H+ -> Ammonium + XTP  (cytosol)
   Genes: none (spontaneous)

66. Nucleoside triphosphate pyrophosphorylase (xtp), EC 3.6.1.-, 3.6.1.66
   H2O + XTP -> H+ + Diphosphate + xmp  (cytosol)
   Genes: rdgB [b2954]

67. nucleoside-diphosphate kinase (ATP:GDP), EC 2.7.4.6
   ATP C10H12N5O13P3 + GDP C10H12N5O11P2 <-> ADP C10H12N5O10P2 + GTP C10H12N5O14P3  (cytosol)
   Genes: (ndk [b2518]) or (adk [b0474])

68. nicotinate-nucleotide adenylyltransferase, EC 2.7.7.1, 2.7.7.18
   ATP C10H12N5O13P3 + H+ + Nicotinate D-ribonucleotide <-> dnad + Diphosphate  (cytosol)
   Genes: nadD [b0639]

69. 5'-nucleotidase (XMP), EC 3.1.3.5
   H2O + xmp -> Phosphate + xtsn  (periplasm)
   Genes: (ushA [b0480]) or (aphA [b4055])

70. 5'-nucleotidase (IMP), EC 3.1.3.5, 3.1.3.99
   H2O + IMP C10H11N4O8P -> ins + Phosphate  (periplasm)
   Genes: (aphA [b4055]) or (ushA [b0480])

71. 5'-nucleotidase (dIMP) (periplasm)
   DIMP C10H12N4O7P + H2O -> din + Phosphate  (periplasm)
   Genes: (ushA [b0480]) or (aphA [b4055])

72. 5'-nucleotidase (dUMP), EC 3.1.3.5, 3.1.3.89
   DUMP C9H11N2O8P + H2O -> duri + Phosphate  (periplasm)
   Genes: (aphA [b4055]) or (ushA [b0480])

73. 5'-nucleotidase (UMP), EC 3.1.3.5
   H2O + UMP C9H11N2O9P -> Phosphate + uri  (periplasm)
   Genes: (aphA [b4055]) or (ushA [b0480])

74. 5'-nucleotidase (dCMP), EC 3.1.3.5, 3.1.3.89
   DCMP C9H12N3O7P + H2O -> dcyt + Phosphate  (periplasm)
   Genes: (aphA [b4055]) or (ushA [b0480])

75. 5'-nucleotidase (CMP), EC 3.1.3.5, 3.1.3.91
   CMP C9H12N3O8P + H2O -> cytd + Phosphate  (periplasm)
   Genes: (aphA [b4055]) or (ushA [b0480])

76. 5'-nucleotidase (dTMP), EC 3.1.3.35, 3.1.3.5, 3.1.3.89
   DTMP C10H13N2O8P + H2O -> Phosphate + Thymidine C10H14N2O5  (periplasm)
   Genes: (aphA [b4055]) or (ushA [b0480])

77. 5'-nucleotidase (dAMP), EC 3.1.3.5, 3.1.3.89
   DAMP C10H12N5O6P + H2O -> dad-2 + Phosphate  (periplasm)
   Genes: (aphA [b4055]) or (ushA [b0480])

78. 5'-nucleotidase (AMP), EC 3.1.3.5
   AMP C10H12N5O7P + H2O -> adn + Phosphate  (cytosol)
   Genes: umpG [b2744]

79. Adenosine deaminase, EC 3.5.4.4
   adn + H2O + H+ -> ins + Ammonium  (cytosol)
   Genes: add [b1623]

80. adenosine kinase, EC 2.7.1.20, 2.7.1.74
   adn + ATP C10H12N5O13P3 -> ADP C10H12N5O10P2 + AMP C10H12N5O7P + H+  (cytosol)
   Genes: adk [b0474]

81. 5'-nucleotidase (AMP), EC 3.1.3.5
   AMP C10H12N5O7P + H2O -> adn + Phosphate  (periplasm)
   Genes: (aphA [b4055]) or (ushA [b0480])

82. 5'-nucleotidase (dGMP), EC 3.1.3.5, 3.1.3.89
   DGMP C10H12N5O7P + H2O -> dgsn + Phosphate  (periplasm)
   Genes: (aphA [b4055]) or (ushA [b0480])

83. 5'-nucleotidase (GMP), EC 3.1.3.5
   GMP C10H12N5O8P + H2O -> gsn + Phosphate  (periplasm)
   Genes: (aphA [b4055]) or (ushA [b0480])

84. nucleoside-triphosphatase (ATP), EC 3.6.1.15, 3.6.1.3, 3.6.1.5
   ATP C10H12N5O13P3 + H2O -> ADP C10H12N5O10P2 + H+ + Phosphate  (cytosol)
   Genes: (hscC [b0650]) or (rsgA [b4161])

85. nucleoside-triphosphatase (GTP), EC 3.6.1.15, 3.6.1.5, 3.6.5.1
   GTP C10H12N5O14P3 + H2O -> GDP C10H12N5O11P2 + H+ + Phosphate  (cytosol)
   Genes: rsgA [b4161]

86. nucleoside-triphosphatase (GTP) (periplasm), EC 3.6.1.15, 3.6.1.5, 3.6.5.1
   GTP C10H12N5O14P3 + H2O -> GDP C10H12N5O11P2 + H+ + Phosphate  (periplasm)
   Genes: appA [b0980]

87. Nucleoside triphosphate pyrophosphorylase (gtp), EC 3.6.1.-, 3.6.1.8, 3.6.1.9
   GTP C10H12N5O14P3 + H2O -> GMP C10H12N5O8P + H+ + Diphosphate  (cytosol)
   Genes: (mutT [b0099]) or (mazG [b2781])

88. Nucleoside triphosphate pyrophosphorylase (atp), EC 3.6.1.8, 3.6.1.9
   ATP C10H12N5O13P3 + H2O -> AMP C10H12N5O7P + H+ + Diphosphate  (cytosol)
   Genes: mazG [b2781]

89. Nucleoside triphosphate tripolyhydrolase
   GTP C10H12N5O14P3 + H2O -> gsn + pppi  (cytosol)
   Genes: dgt [b0160]

90. ribonucleoside-diphosphate reductase (ADP), EC 1.17.4.1
   ADP C10H12N5O10P2 + Reduced thioredoxin -> DADP C10H12N5O9P2 + H2O + Oxidized thioredoxin  (cytosol)
   Genes: (trxA [b3781]) and (nrdA [b2234] and nrdB [b2235]) or (trxC [b2582]) and (nrdA [b2234] and nrdB [b2235])

91. deoxyadenylate kinase, EC 2.7.4.11, 2.7.4.13, 2.7.4.3
   ATP C10H12N5O13P3 + DAMP C10H12N5O6P <-> ADP C10H12N5O10P2 + DADP C10H12N5O9P2  (cytosol)
   Genes: adk [b0474]

92. nucleoside-diphosphate kinase (ATP:dADP), EC 2.7.4.6
   ATP C10H12N5O13P3 + DADP C10H12N5O9P2 <-> ADP C10H12N5O10P2 + DATP C10H12N5O12P3  (cytosol)
   Genes: (ndk [b2518]) or (adk [b0474])

93. dATP amine hydrolysis (spontaneous)
   DATP C10H12N5O12P3 + H2O + H+ -> DITP(4-) + Ammonium  (cytosol)
   Genes: none (spontaneous)

94. Nucleoside triphosphate pyrophosphorylase (ditp), EC 3.6.1.-, 3.6.1.66
   DITP(4-) + H2O -> DIMP C10H12N4O7P + H+ + Diphosphate  (cytosol)
   Genes: rdgB [b2954]

95. 5'-nucleotidase (dIMP)
   DIMP C10H12N4O7P + H2O -> din + Phosphate  (cytosol)
   Genes: (yfbR [b2291]) or (umpG [b2744])

96. Nucleoside triphosphate pyrophosphorylase (datp), EC 3.6.1.19, 3.6.1.9
   DATP C10H12N5O12P3 + H2O -> DAMP C10H12N5O6P + H+ + Diphosphate  (cytosol)
   Genes: (mazG [b2781]) or (nudB [b1865])

97. 5'-nucleotidase (dAMP), EC 3.1.3.5, 3.1.3.89
   DAMP C10H12N5O6P + H2O -> dad-2 + Phosphate  (cytosol)
   Genes: (yfbR [b2291]) or (umpG [b2744])

98. Deoxyadenosine deaminase, EC 3.5.4.4
   dad-2 + H2O + H+ -> din + Ammonium  (cytosol)
   Genes: add [b1623]

99. ribonucleoside-diphosphate reductase (ADP) (glutaredoxin)
   ADP C10H12N5O10P2 + Glutaredoxin (reduced) -> DADP C10H12N5O9P2 + Glutaredoxin (oxidized) + H2O  (cytosol)
   Genes: (grxC [b3610]) and (nrdE [b2675] and nrdF [b2676]) or (grxD [b1654]) and (nrdE [b2675] and nrdF [b2676]) or (grxB [b1064]) and (nrdE [b2675] and nrdF [b2676]) or (nrdE [b2675] and nrdF [b2676]) and (grxA [b0849])

100. ribonucleoside-diphosphate reductase (GDP), EC 1.17.4.1
   GDP C10H12N5O11P2 + Reduced thioredoxin -> DGDP C10H12N5O10P2 + H2O + Oxidized thioredoxin  (cytosol)
   Genes: (trxC [b2582]) and (nrdA [b2234] and nrdB [b2235]) or (trxA [b3781]) and (nrdA [b2234] and nrdB [b2235])

101. deoxyguanylate kinase (dGMP:ATP), EC 2.7.4.12, 2.7.4.13, 2.7.4.8
   ATP C10H12N5O13P3 + DGMP C10H12N5O7P <-> ADP C10H12N5O10P2 + DGDP C10H12N5O10P2  (cytosol)
   Genes: gmk [b3648]

102. nucleoside-diphosphate kinase (ATP:dGDP), EC 2.7.4.6
   ATP C10H12N5O13P3 + DGDP C10H12N5O10P2 <-> ADP C10H12N5O10P2 + DGTP C10H12N5O13P3  (cytosol)
   Genes: (ndk [b2518]) or (adk [b0474])

103. Nucleoside triphosphate pyrophosphorylase (dgtp), EC 3.6.1.-, 3.6.1.19, 3.6.1.9
   DGTP C10H12N5O13P3 + H2O -> DGMP C10H12N5O7P + H+ + Diphosphate  (cytosol)
   Genes: (mutT [b0099]) or (mazG [b2781])

104. 5'-nucleotidase (dGMP), EC 3.1.3.5, 3.1.3.89
   DGMP C10H12N5O7P + H2O -> dgsn + Phosphate  (cytosol)
   Genes: (yfbR [b2291]) or (umpG [b2744])

105. Nucleoside triphosphate tripolyhydrolase, EC 3.1.5.1
   DGTP C10H12N5O13P3 + H2O -> dgsn + pppi  (cytosol)
   Genes: dgt [b0160]

106. ribonucleoside-diphosphate reductase (GDP) (glutaredoxin)
   GDP C10H12N5O11P2 + Glutaredoxin (reduced) -> DGDP C10H12N5O10P2 + Glutaredoxin (oxidized) + H2O  (cytosol)
   Genes: (nrdE [b2675] and nrdF [b2676]) and (grxA [b0849]) or (grxC [b3610]) and (nrdE [b2675] and nrdF [b2676]) or (grxD [b1654]) and (nrdE [b2675] and nrdF [b2676]) or (grxB [b1064]) and (nrdE [b2675] and nrdF [b2676])

107. ribonucleoside-triphosphate reductase (ATP) (flavodoxin)
   ATP C10H12N5O13P3 + Flavodoxin (reduced) - obsolete -> DATP C10H12N5O12P3 + Flavodoxin (oxidized) - obsolete + H2O  (cytosol)
   Genes: (fpr [b3924]) and (fldA [b0684]) and (nrdG [b4237]) and (nrdD [b4238]) or (fpr [b3924]) and (nrdG [b4237]) and (nrdD [b4238]) and (fldB [b2895]) or (fldA [b0684]) and (nrdD [b4238]) or (nrdD [b4238]) and (fldB [b2895])

108. ribonucleoside-triphosphate reductase (GTP) (flavodoxin)
   Flavodoxin (reduced) - obsolete + GTP C10H12N5O14P3 -> DGTP C10H12N5O13P3 + Flavodoxin (oxidized) - obsolete + H2O  (cytosol)
   Genes: (fpr [b3924]) and (fldA [b0684]) and (nrdG [b4237]) and (nrdD [b4238]) or (fldA [b0684]) and (nrdD [b4238]) or (fpr [b3924]) and (nrdG [b4237]) and (nrdD [b4238]) and (fldB [b2895]) or (nrdD [b4238]) and (fldB [b2895])

109. CMP nucleosidase, EC 3.2.2.10
   CMP C9H12N3O8P + H2O -> csn + r5p  (cytosol)

110. Cytosine deaminase, EC 3.5.4.1
   csn + H2O + H+ -> Ammonium + ura  (cytosol)
   Genes: codA [b0337]

111. cytidine deaminase, EC 3.5.4.5
   cytd + H2O + H+ -> Ammonium + uri  (cytosol)
   Genes: cdd [b2143]

112. cytidine kinase (GTP), EC 2.7.1.213, 2.7.1.48
   cytd + GTP C10H12N5O14P3 -> CMP C9H12N3O8P + GDP C10H12N5O11P2 + H+  (cytosol)
   Genes: udk [b2066]

113. cytidylate kinase (CMP), EC 2.7.4.14, 2.7.4.25
   ATP C10H12N5O13P3 + CMP C9H12N3O8P <-> ADP C10H12N5O10P2 + CDP C9H12N3O11P2  (cytosol)
   Genes: cmk [b0910]

114. nucleoside-diphosphate kinase (ATP:CDP), EC 2.7.4.6
   ATP C10H12N5O13P3 + CDP C9H12N3O11P2 <-> ADP C10H12N5O10P2 + CTP C9H12N3O14P3  (cytosol)
   Genes: (adk [b0474]) or (ndk [b2518])

115. nucleoside-triphosphatase (CTP), EC 3.6.1.15, 3.6.1.5
   CTP C9H12N3O14P3 + H2O -> CDP C9H12N3O11P2 + H+ + Phosphate  (cytosol)
   Genes: rsgA [b4161]

116. ribonucleoside-diphosphate reductase (CDP), EC 1.17.4.1
   CDP C9H12N3O11P2 + Reduced thioredoxin -> DCDP C9H12N3O10P2 + H2O + Oxidized thioredoxin  (cytosol)
   Genes: (trxC [b2582]) and (nrdA [b2234] and nrdB [b2235]) or (trxA [b3781]) and (nrdA [b2234] and nrdB [b2235])

117. cytidylate kinase (dCMP), EC 2.7.4.13, 2.7.4.14, 2.7.4.25
   ATP C10H12N5O13P3 + DCMP C9H12N3O7P <-> ADP C10H12N5O10P2 + DCDP C9H12N3O10P2  (cytosol)
   Genes: cmk [b0910]

118. nucleoside-diphosphate kinase (ATP:dCDP), EC 2.7.4.6
   ATP C10H12N5O13P3 + DCDP C9H12N3O10P2 <-> ADP C10H12N5O10P2 + DCTP C9H12N3O13P3  (cytosol)
   Genes: (ndk [b2518]) or (adk [b0474])

119. dCTP deaminase, EC 3.5.4.13
   DCTP C9H12N3O13P3 + H2O + H+ -> DUTP C9H11N2O14P3 + Ammonium  (cytosol)
   Genes: dcd [b2065]

120. Nucleoside triphosphate pyrophosphorylase (dctp), EC 3.6.1.12, 3.6.1.65, 3.6.1.9
   DCTP C9H12N3O13P3 + H2O -> DCMP C9H12N3O7P + H+ + Diphosphate  (cytosol)
   Genes: (mazG [b2781]) or (nudG [b1759]) or (nudI [b2251])

121. 5'-nucleotidase (dCMP), EC 3.1.3.5, 3.1.3.89
   DCMP C9H12N3O7P + H2O -> dcyt + Phosphate  (cytosol)
   Genes: (umpG [b2744]) or (yfbR [b2291])

122. deoxycytidine deaminase, EC 3.5.4.5
   dcyt + H2O + H+ -> duri + Ammonium  (cytosol)
   Genes: cdd [b2143]

123. ribonucleoside-diphosphate reductase (CDP) (glutaredoxin)
   CDP C9H12N3O11P2 + Glutaredoxin (reduced) -> DCDP C9H12N3O10P2 + Glutaredoxin (oxidized) + H2O  (cytosol)
   Genes: (grxC [b3610]) and (nrdE [b2675] and nrdF [b2676]) or (grxD [b1654]) and (nrdE [b2675] and nrdF [b2676]) or (nrdE [b2675] and nrdF [b2676]) and (grxA [b0849]) or (grxB [b1064]) and (nrdE [b2675] and nrdF [b2676])

124. Nucleoside triphosphate pyrophosphorylase (ctp), EC 3.6.1.65, 3.6.1.8, 3.6.1.9
   CTP C9H12N3O14P3 + H2O -> CMP C9H12N3O8P + H+ + Diphosphate  (cytosol)
   Genes: (mazG [b2781]) or (nudG [b1759])

125. 5'-nucleotidase (CMP), EC 3.1.3.5, 3.1.3.91
   CMP C9H12N3O8P + H2O -> cytd + Phosphate  (cytosol)
   Genes: umpG [b2744]

126. ribonucleoside-triphosphate reductase (CTP) (flavodoxin)
   CTP C9H12N3O14P3 + Flavodoxin (reduced) - obsolete -> DCTP C9H12N3O13P3 + Flavodoxin (oxidized) - obsolete + H2O  (cytosol)
   Genes: (fpr [b3924]) and (nrdG [b4237]) and (nrdD [b4238]) and (fldB [b2895]) or (fldB [b2895]) and (nrdD [b4238]) or (fldA [b0684]) and (nrdD [b4238]) or (fpr [b3924]) and (fldA [b0684]) and (nrdG [b4237]) and (nrdD [b4238])

Genes: cpdB, add, adeD, adk, cyaA, nudE, apt, amn, codA, cdd, udk, cmk, dcd, gmk, tmk, tdk, deoA, deoD, nudI, dut, gsk, guaD, gpt, hpt, xdhC, xdhB, xdhA, rihC, ndk, nadD, yjjG, umpG, yfbR, ushA, aphA, hscC, rsgA, yjjX, appA, mutT, mazG, rdgB, nudG, nudB, dgt, dosP, xapA, udp, trxA, nrdA, nrdB, trxC, grxC, nrdE, nrdF, grxD, grxB, grxA, fpr, fldA, nrdG, nrdD, fldB, thyA, pyrH, upp